De Novo Triacylglycerol Biosynthesis TG(a-25:0/a-17:0/16:0) (PW164962)

Organism: Bos taurus
Category: Metabolic
Propagated by homology from PW040079

Summary:
A triglyceride (TG, triacylglycerol, TAG, or triacylglyceride) is an ester derived from glycerol and three fatty acids. Triglycerides are the main constituents of body fat in humans and other animals, as well as vegetable fat. They are also present in the blood to enable the bidirectional transference of adipose fat and blood glucose from the liver, and are a major component of human skin oils. (Wikipedia) De novo biosynthesis of triglycerides is also known as the phosphatidic acid pathway, and it is mainly associated with the liver and adipose tissue. All membrane-localized enzymes are coloured dark green in the image. First, dihydroxyacetone phosphate (or glycerone phosphate) from glycolysis is used by the cytosolic enzyme glycerol-3-phosphate dehydrogenase [NAD(+)] to synthesize sn-glycerol 3-phosphate. Second, the mitochondrial outer membrane enzyme glycerol-3-phosphate acyltransferase esterifies an acyl-group to the sn-1 position of sn-glycerol 3-phosphate to form 1-acyl-sn-glycerol 3-phosphate (lysophosphatidic acid or LPA). The next three steps are localized to the endoplasmic reticulum membrane. The enzyme 1-acyl-sn-glycerol-3-phosphate acyltransferase converts LPA into phosphatidic acid (1,2-diacyl-sn-glycerol 3-phosphate) by esterifying an acyl-group to the sn-2 position of the glycerol backbone. Next, magnesium-dependent phosphatidate phosphatase catalyzes the conversion of phosphatidic acid into diacylglycerol. Last, the enzyme diacylglycerol O-acyltransferase synthesizes triacylglycerol from diacylglycerol and a fatty acyl-CoA.

Proteins:
Glycerol-3-phosphate dehydrogenase [NAD(+)], cytoplasmic (GPD1, Q5EA88)

Metabolites:
Anteisoheptadecanoyl-CoA; Anteisopentacosanoyl-CoA; Coenzyme A; DG(a-25:0/a-17:0/0:0); Dihydroxyacetone phosphate; Glycerol 3-phosphate; Hydrogen Ion; LysoPA(a-25:0/0:0); NAD; NADH; PA(a-25:0/a-17:0); Phosphate; TG(a-25:0/a-17:0/16:0); Water

Reactions among these elements:
1. Dihydroxyacetone phosphate + NADH => Glycerol 3-phosphate + NAD; enzyme: Glycerol-3-phosphate dehydrogenase [NAD(+)], cytoplasmic (GPD1)
2. Anteisopentacosanoyl-CoA + Glycerol 3-phosphate => Coenzyme A + LysoPA(a-25:0/0:0); enzyme: Glycerol-3-phosphate acyltransferase (GNPAT)
3. LysoPA(a-25:0/0:0) + Anteisoheptadecanoyl-CoA => Coenzyme A + PA(a-25:0/a-17:0); enzyme: 1-Acyl-sn-glycerol-3-phosphate acyltransferase (AGPAT1)
4. PA(a-25:0/a-17:0) + Water => DG(a-25:0/a-17:0/0:0) + Phosphate; enzyme: Phosphatidate phosphatase